A KEGG organism pathway
Organism: Paenibacillus polymyxa M1 (Prokaryotes > Bacteria > Bacilli > Paenibacillus) (part 5 of 8)
Genes are placed on KEGG's reference pathway by orthology. The organism may not use every step.

Further reactions:
CO2 <=> Formate. CO2 + Hydrogen <=> Formate (R12754, EC 1.17.98.5). Catalysed by formate dehydrogenase (hydrogenase) / hydrogen-dependent carbon dioxide reductase: fdhF (PPM_2863); iron hydrogenase HydA2: hydA (PPM_2865).
5,10-Methylenetetrahydrofolate <=> 5-Methyltetrahydrofolate. 5-Methyltetrahydrofolate + NAD+ <=> 5,10-Methylenetetrahydrofolate + NADH + H+ (R07168, EC 1.5.1.54). Catalysed by methionine synthase / methylenetetrahydrofolate reductase (NADH): yitJ.
2-Oxo-3-hydroxy-4-phosphobutanoate <=> O-Phospho-4-hydroxy-L-threonine. O-Phospho-4-hydroxy-L-threonine + 2-Oxoglutarate <=> 2-Oxo-3-hydroxy-4-phosphobutanoate + L-Glutamate (R05085, EC 2.6.1.52). Catalysed by phosphoserine aminotransferase: serC.
Thiamin monophosphate <=> Thiamine. Thiamin monophosphate + H2O <=> Thiamine + Orthophosphate (R02135, EC 3.1.3.1, 3.1.3.100). Catalysed by alkaline phosphatase: phoB1, phoB3; ribosome biogenesis GTPase / thiamine phosphate phosphatase: yloQ1 (PPM_1987), yloQ3 (PPM_3125).
Thiamine <=> Thiamin diphosphate. ATP + Thiamine <=> AMP + Thiamin diphosphate (R00619, EC 2.7.6.2). Catalysed by thiamine pyrophosphokinase: tpk1 (PPM_2601).
2-trans,6-trans-Farnesal <=> Farnesoic acid. 2-trans,6-trans-Farnesal + NAD+ + H2O <=> Farnesoic acid + NADH + H+ (R08146, EC 1.2.1.3). Catalysed by aldehyde dehydrogenase (NAD+): aldH (PPM_0074).
Dethiobiotin <=> Biotin. Dethiobiotin + Sulfur donor + 2 S-Adenosyl-L-methionine + 2 e- + 2 H+ <=> Biotin + 2 L-Methionine + 2 5'-Deoxyadenosine (R01078, EC 2.8.1.6). Catalysed by biotin synthase: bioB1 (PPM_2526), bioB3 (PPM_2870).
L-Threonine <=> 2-Oxobutanoate. L-Threonine <=> 2-Oxobutanoate + Ammonia (R00996, EC 4.3.1.19). Catalysed by threonine dehydratase: ilvA (PPM_0817).
7,8-Dihydroneopterin 3'-triphosphate <=> 6-Pyruvoyltetrahydropterin. 7,8-Dihydroneopterin 3'-triphosphate <=> 6-Pyruvoyltetrahydropterin + Triphosphate (R04286, EC 4.2.3.12). Catalysed by 6-pyruvoyltetrahydropterin/6-carboxytetrahydropterin synthase: ygcM.
(2S)-3-Sulfolactaldehyde <=> (S)-3-Sulfolactate. (2S)-3-Sulfolactaldehyde + NADP+ + H2O <=> (S)-3-Sulfolactate + NADPH + H+ (R11678, EC 1.2.1.97). Catalysed by 3-sulfolactaldehyde dehydrogenase: gabD (PPM_0678).
Ammonia <=> L-Glutamine. ATP + L-Glutamate + Ammonia <=> ADP + Orthophosphate + L-Glutamine (R00253, EC 6.3.1.2). Catalysed by glutamine synthetase: glnA1 (PPM_1391), glnA3 (PPM_2801).
(2R)-3-Sulfolactate <=> 3-Sulfopyruvate. (2R)-3-Sulfolactate + NAD+ <=> 3-Sulfopyruvate + NADH + H+ (R07136, EC 1.1.1.37). Catalysed by malate dehydrogenase: mdh.
L-Arginine <=> L-Ornithine + Urea. L-Arginine + H2O <=> L-Ornithine + Urea (R00551, EC 3.5.3.1). Catalysed by arginase: M1_4349 (PPM_3951).
L-Aspartate 4-semialdehyde <=> L-2,4-Diaminobutanoate. L-Glutamate + L-Aspartate 4-semialdehyde <=> 2-Oxoglutarate + L-2,4-Diaminobutanoate (R06977, EC 2.6.1.76). Catalysed by diaminobutyrate-2-oxoglutarate transaminase: ectB (PPM_2269).
O-Phospho-L-homoserine <=> L-Threonine. O-Phospho-L-homoserine + H2O <=> L-Threonine + Orthophosphate (R01466, EC 4.2.3.1). Catalysed by threonine synthase: thrC (PPM_3664).
Ascorbate <=> L-Ascorbate 6-phosphate. Protein N(pi)-phospho-L-histidine + Ascorbate <=> Protein histidine + L-Ascorbate 6-phosphate (R07671, EC 2.7.1.194). Catalysed by ascorbate PTS system EIIC component: sgaT (PPM_3720).
L-Ribulose 5-phosphate <=> D-Xylulose 5-phosphate (R05850, EC 5.1.3.4). Catalysed by L-ribulose-5-phosphate 4-epimerase: araD3 (PPM_5002).
(GalNAc)2 (GlcA)1 (S)1 <=> DWA-2. G13043 + H2O <=> DWA-2 + N-Acetylgalactosamine (R07824, EC 3.2.1.35). Catalysed by hyaluronoglucosaminidase: hyl (PPM_0365).
Acetoacetate <=> Acetone. Acetoacetate <=> Acetone + CO2 (R01366, EC 4.1.1.4). Catalysed by acetoacetate decarboxylase: adc1 (PPM_1145), adc3 (PPM_2419).
dTDP-3,4-dioxo-2,6-dideoxy-D-glucose <=> dTDP-4-oxo-2,6-dideoxy-D-glucose. dTDP-3,4-dioxo-2,6-dideoxy-D-glucose + NADPH + H+ <=> dTDP-4-oxo-2,6-dideoxy-D-glucose + NADP+ (R05526, EC 1.1.1.384). Catalysed by dTDP-3,4-didehydro-2,6-dideoxy-alpha-D-glucose 3-reductase: gfo1 (PPM_3988).
L-Serine <=> Pyruvate. L-Serine <=> Pyruvate + Ammonia (R00220, EC 4.3.1.17, 4.3.1.19). Catalysed by L-serine dehydratase: sdhA1 (PPM_0387), sdhB1 (PPM_0388); threonine dehydratase: ilvA.
3-Aminopropanal <=> beta-Alanine. 3-Aminopropanal + NAD+ + H2O <=> beta-Alanine + NADH + H+ (R00904, EC 1.2.1.3). Catalysed by aldehyde dehydrogenase (NAD+): aldH.
UDP-N-acetyl-alpha-D-glucosamine <=> UDP-N-acetyl-2-amino-2-deoxy-D-glucuronate. UDP-N-acetyl-alpha-D-glucosamine + 2 NAD+ + H2O <=> UDP-N-acetyl-2-amino-2-deoxy-D-glucuronate + 2 NADH + 2 H+ (R00421, EC 1.1.1.136). Catalysed by UDP-N-acetyl-D-glucosamine dehydrogenase: wecC (PPM_3970).
Decaprenol phosphate + UDP-N-acetyl-D-glucosamine <=> GlcNAc-pyrophosphoryldecaprenol. UDP-N-acetyl-D-glucosamine + Decaprenol phosphate <=> UMP + GlcNAc-pyrophosphoryldecaprenol (R12075, EC 2.7.8.35). Catalysed by UDP-GlcNAc:undecaprenyl-phosphate/decaprenyl-phosphate GlcNAc-1-phosphate transferase: tagO (PPM_4598).
1D-myo-Inositol 3-phosphate <=> myo-Inositol. 1D-myo-Inositol 3-phosphate + H2O <=> myo-Inositol + Orthophosphate (R01187, EC 3.1.3.25). Catalysed by myo-inositol-1(or 4)-monophosphatase: suhB (PPM_0749).
L-Arginine <=> Agmatine. L-Arginine <=> Agmatine + CO2 (R00566, EC 4.1.1.19). Catalysed by arginine decarboxylase: cad (PPM_3180).
N4-Acetylaminobutanal <=> 4-Acetamidobutanoate. N4-Acetylaminobutanal + NAD+ + H2O <=> 4-Acetamidobutanoate + NADH + H+ (R05050, EC 1.2.1.3). Catalysed by aldehyde dehydrogenase (NAD+): aldH.
1-Acyl-sn-glycerol 3-phosphate <=> Phosphatidate. Phosphatidate + CoA <=> 1-Acyl-sn-glycerol 3-phosphate + Acyl-CoA (R02241, EC 2.3.1.51). Catalysed by 1-acyl-sn-glycerol-3-phosphate acyltransferase: plsC (PPM_2959).
2,5-Dioxopentanoate <=> 2-Oxoglutarate. 2,5-Dioxopentanoate + NADP+ + H2O <=> 2-Oxoglutarate + NADPH + H+ (R00264, EC 1.2.1.3). Catalysed by aldehyde dehydrogenase (NAD+): aldH.
(S)-1-Pyrroline-5-carboxylate <=> L-Proline. L-Proline + NAD+ <=> (S)-1-Pyrroline-5-carboxylate + NADH + H+ (R01248, EC 1.5.1.2). Catalysed by pyrroline-5-carboxylate reductase: proC.
L-Glutamate <=> 4-Aminobutanoate. L-Glutamate <=> 4-Aminobutanoate + CO2 (R00261, EC 4.1.1.15). Catalysed by glutamate decarboxylase: shmt1.
alpha-D-Glucose 6-phosphate <=> D-Glucose 1-phosphate. D-Glucose 1-phosphate <=> alpha-D-Glucose 6-phosphate (R00959, EC 5.4.2.2). Catalysed by phosphoglucomutase: manB1.
Pectin <=> Pectate. Pectin + n H2O <=> n Methanol + Pectate (R02362, EC 3.1.1.11). Catalysed by pectinesterase: PME2 (PPM_3251).
Fe-coproporphyrin III <=> Heme. Fe-coproporphyrin III + 2 S-Adenosyl-L-methionine <=> Heme + 2 CO2 + 2 5'-Deoxyadenosine + 2 L-Methionine (R12002, EC 1.3.98.6). Catalysed by AdoMet-dependent heme synthase: M1_4008 (PPM_3629).
Kanosamine 6-phosphate <=> Kanosamine. Kanosamine 6-phosphate + H2O <=> Kanosamine + Orthophosphate (R10547, EC 3.1.3.92). Catalysed by kanosamine-6-phosphate phosphatase: yhjK (PPM_0954).
Dihydrolipoylprotein <=> Enzyme N6-(dihydrolipoyl)lysine. Dihydrolipoylprotein + Lipoyl-carrier protein E2 <=> Glycine cleavage system H + Enzyme N6-(dihydrolipoyl)lysine (R12432, EC 2.3.1.204). Catalysed by lipoyl-[GcvH]:protein N-lipoyltransferase: ywfL (PPM_0737).
L-Arogenate <=> L-Phenylalanine. L-Arogenate <=> L-Phenylalanine + H2O + CO2 (R00691, EC 4.2.1.51). Catalysed by prephenate dehydratase: pheA.
Nitrate <=> Nitrite. Nitrate + Hydroquinone <=> Nitrite + Quinone + H2O (R09497, EC 1.7.5.1). Catalysed by nitrate reductase / nitrite oxidoreductase, alpha subunit: narG; nitrate reductase / nitrite oxidoreductase, beta subunit: narH; nitrate reductase gamma subunit: narI.
UDP-N-acetyl-alpha-D-glucosamine <=> UDP-N-acetyl-D-mannosamine (R00420, EC 5.1.3.14). Catalysed by UDP-N-acetylglucosamine 2-epimerase (non-hydrolysing): capG (PPM_4034), mnaA (PPM_4625).
Hexadecanoic acid <=> Palmitoyl-CoA. ATP + Hexadecanoic acid + CoA <=> AMP + Palmitoyl-CoA + Diphosphate (R01280, EC 6.2.1.3). Catalysed by long-chain-fatty-acid---CoA ligase: fecS (PPM_0073).
D-Ribose 5-phosphate <=> 5-Phospho-alpha-D-ribose 1-diphosphate. ATP + D-Ribose 5-phosphate <=> AMP + 5-Phospho-alpha-D-ribose 1-diphosphate (R01049, EC 2.7.6.1). Catalysed by ribose-phosphate pyrophosphokinase: prs (PPM_0034).
D-Ribose 5-phosphate + D-Glyceraldehyde 3-phosphate + L-Glutamine <=> Pyridoxal phosphate. D-Ribose 5-phosphate + D-Glyceraldehyde 3-phosphate + L-Glutamine <=> Pyridoxal phosphate + L-Glutamate + 3 H2O + Orthophosphate (R10089, EC 4.3.3.6). Catalysed by pyridoxal 5'-phosphate synthase pdxS subunit: yaaD (PPM_0082); pyridoxal 5'-phosphate synthase pdxT subunit: guaA1 (PPM_0083).
2-Oxoadipate <=> Glutaryl-CoA. 2-Oxoadipate + CoA + NAD+ <=> Glutaryl-CoA + CO2 + NADH + H+ (R01933, EC 1.2.1.-). Catalysed by dihydrolipoyl dehydrogenase: lpdA, pdhD, lpdV; 2-oxoglutarate dehydrogenase E2 component (dihydrolipoamide succinyltransferase): odhB.
Malonyl-[acyl-carrier protein] + Hexadecanoyl-[acp] <=> 3-Oxostearoyl-[acp]. Hexadecanoyl-[acp] + Malonyl-[acyl-carrier protein] <=> 3-Oxostearoyl-[acp] + Acyl-carrier protein + CO2 (R07762, EC 2.3.1.179). Catalysed by 3-oxoacyl-[acyl-carrier-protein] synthase II: fabF1, fabFB, fabF3.
3-Oxostearoyl-[acp] <=> (3R)-3-Hydroxyoctadecanoyl-[acyl-carrier protein]. 3-Oxostearoyl-[acp] + NADPH + H+ <=> (3R)-3-Hydroxyoctadecanoyl-[acyl-carrier protein] + NADP+ (R07763, EC 1.1.1.100). Catalysed by 3-oxoacyl-[acyl-carrier protein] reductase: scd, fabG5, fabG7, M1_2611, fabG1, fabG11, fabG13, fabG15, M1_5384.
(3R)-3-Hydroxyoctadecanoyl-[acyl-carrier protein] <=> (2E)-Octadecenoyl-[acp]. (3R)-3-Hydroxyoctadecanoyl-[acyl-carrier protein] <=> (2E)-Octadecenoyl-[acp] + H2O (R07764, EC 2.3.1.-, 4.2.1.-). Catalysed by 3-hydroxyacyl-[acyl-carrier-protein] dehydratase: fabZ1, fabZ3.
(2E)-Octadecenoyl-[acp] <=> Octadecanoyl-[acyl-carrier protein]. (2E)-Octadecenoyl-[acp] + NADH + H+ <=> Octadecanoyl-[acyl-carrier protein] + NAD+ (R07765, EC 1.3.1.9). Catalysed by enoyl-[acyl-carrier protein] reductase I: fabI.
Octanoic acid <=> [Lipoyl-carrier protein E2]-N6-octanoyl-L-lysine. ATP + Octanoic acid + Lipoyl-carrier protein E2 <=> [Lipoyl-carrier protein E2]-N6-octanoyl-L-lysine + AMP + Diphosphate (R12429, EC 6.3.1.20). Catalysed by lipoate---protein ligase: yhfJ (PPM_1252).
Retinol <=> Retinal. Retinol + NAD+ <=> Retinal + NADH + H+ (R02124, EC 1.1.1.1). Catalysed by S-(hydroxymethyl)glutathione dehydrogenase / alcohol dehydrogenase: adhB3 (PPM_4947); alcohol dehydrogenase, propanol-preferring: adhA (PPM_0308), adh3 (PPM_2358).
CoA <=> Acyl-carrier protein. CoA + Apo-[acyl-carrier protein] <=> Adenosine 3',5'-bisphosphate + Acyl-carrier protein (R01625, EC 2.7.8.7, 2.7.8.-). Catalysed by holo-[acyl-carrier protein] synthase: acpS (PPM_0717); 4'-phosphopantetheinyl transferase: sfp1 (PPM_1432), sfp3 (PPM_3224).
Butanoyl-CoA <=> Acetoacetyl-CoA. Butanoyl-CoA + Acetoacetate <=> Butanoic acid + Acetoacetyl-CoA (R01365, EC 2.8.3.9). Catalysed by acetate CoA/acetoacetate CoA-transferase alpha subunit: atoD (PPM_1144); acetate CoA/acetoacetate CoA-transferase beta subunit: atoA (PPM_1143).
Acetoacetyl-CoA <=> Acetoacetate. Acetoacetyl-CoA + Acetate <=> Acetoacetate + Acetyl-CoA (R01359, EC 2.8.3.8). Catalysed by acetate CoA/acetoacetate CoA-transferase alpha subunit: atoD; acetate CoA/acetoacetate CoA-transferase beta subunit: atoA.
Acetoacetyl-CoA <=> (S)-3-Hydroxybutanoyl-CoA. (S)-3-Hydroxybutanoyl-CoA + NADP+ <=> Acetoacetyl-CoA + NADPH + H+ (R01976, EC 1.1.1.157). Catalysed by 3-hydroxybutyryl-CoA dehydrogenase: hbd2.
Crotonoyl-CoA <=> Butanoyl-CoA. Butanoyl-CoA + NAD+ <=> Crotonoyl-CoA + NADH + H+ (R01171, EC 1.3.1.44). Catalysed by enoyl-[acyl-carrier protein] reductase / trans-2-enoyl-CoA reductase (NAD+): M1_1918, M1_4127.
Propanoyl-CoA <=> Propanoyl phosphate. Propanoyl-CoA + Orthophosphate <=> Propanoyl phosphate + CoA (R00921, EC 2.3.1.8). Catalysed by putative phosphotransacetylase: 2242.
Propanoyl-CoA <=> Enzyme N6-(S-propyldihydrolipoyl)lysine. Propanoyl-CoA + Enzyme N6-(dihydrolipoyl)lysine <=> CoA + Enzyme N6-(S-propyldihydrolipoyl)lysine (R10998, EC 2.3.1.168). Catalysed by 2-oxoisovalerate dehydrogenase E2 component (dihydrolipoyl transacylase): bkdB.
Fumarate <=> L-Aspartate. L-Aspartate <=> Fumarate + Ammonia (R00490, EC 4.3.1.1). Catalysed by aspartate ammonia-lyase: aspA1 (PPM_2867), aspA3 (PPM_3516).
L-Glutamate <=> L-Glutamine. L-Glutamine + H2O <=> L-Glutamate + Ammonia (R00256, EC 3.5.1.2, 6.3.5.5). Catalysed by glutaminase: glsA (PPM_2509); carbamoyl-phosphate synthase large subunit: carB; carbamoyl-phosphate synthase small subunit: carA; phosphoribosylformylglycinamidine synthase subunit PurQ / glutaminase: purQ.
2-Oxoglutaramate <=> 2-Oxoglutarate. 2-Oxoglutaramate + H2O <=> 2-Oxoglutarate + Ammonia (R00269, EC 3.5.1.3). Catalysed by omega-amidase: niT2 (PPM_2876).
L-Glutamate <=> D-Glutamate (R00260, EC 5.1.1.3). Catalysed by glutamate racemase: murI1 (PPM_1676), murI3 (PPM_2045), murI5 (PPM_2397); alanine/glutamate racemase: mgl (PPM_2295).
2-Oxoglutarate <=> L-Glutamate. 2 L-Glutamate + NADP+ <=> L-Glutamine + 2-Oxoglutarate + NADPH + H+ (R00114, EC 1.4.1.13). Catalysed by glutamate synthase (NADPH) large chain: gltA; glutamate synthase (NADPH) small chain: gltB.
Pyridoxine <=> Pyridoxine phosphate. ATP + Pyridoxine <=> ADP + Pyridoxine phosphate (R01909, EC 2.7.1.35). Catalysed by pyridoxine kinase: thiD3 (PPM_4336).
Glycine <=> L-Threonine. L-Threonine <=> Glycine + Acetaldehyde (R00751, EC 4.1.2.48). Catalysed by threonine aldolase: ltaE (PPM_4380).
Ammonia <=> Hydroxylamine. Ammonia + NAD+ + H2O <=> Hydroxylamine + NADH + H+ (R00143, EC 1.7.99.1). Catalysed by hydroxylamine reductase: hcp (PPM_1024).
Acetate <=> Acetyl adenylate. ATP + Acetate <=> Diphosphate + Acetyl adenylate (R00316, EC 6.2.1.1). Catalysed by acetyl-CoA synthetase: acsA1, acsA3.
Acetyl adenylate <=> Acetyl-CoA. Acetyl adenylate + CoA <=> AMP + Acetyl-CoA (R00236, EC 6.2.1.1). Catalysed by acetyl-CoA synthetase: acsA1, acsA3.
Acetaldehyde <=> Acetate. Acetaldehyde + NAD+ + H2O <=> Acetate + NADH + H+ (R00710, EC 1.2.1.3). Catalysed by aldehyde dehydrogenase (NAD+): aldH.
Acetaldehyde <=> Phosphonoacetaldehyde. Phosphonoacetaldehyde + H2O <=> Acetaldehyde + Orthophosphate (R00747, EC 3.11.1.1). Catalysed by phosphonoacetaldehyde hydrolase: phnX (PPM_0474).
alpha-D-Ribose 1,2-cyclic phosphate 5-phosphate <=> D-Ribose 1,5-bisphosphate. alpha-D-Ribose 1,2-cyclic phosphate 5-phosphate + H2O <=> D-Ribose 1,5-bisphosphate (R10205, EC 3.1.4.55). Catalysed by phosphoribosyl 1,2-cyclic phosphate phosphodiesterase: phnP (PPM_1248).
Pyruvate <=> Acetyl-CoA. Acetyl-CoA + Formate <=> CoA + Pyruvate (R00212, EC 2.3.1.54). Catalysed by formate C-acetyltransferase: tdcE (PPM_3063).
Pyruvate <=> (S)-Lactate. (S)-Lactate + NAD+ <=> Pyruvate + NADH + H+ (R00703, EC 1.1.1.27). Catalysed by L-lactate dehydrogenase: ldh1 (PPM_0453), ldh3 (PPM_2535).
Pyruvate <=> L-Cysteine. L-Cysteine + H2O <=> Hydrogen sulfide + Pyruvate + Ammonia (R00782, EC 4.4.1.1, 4.4.1.13). Catalysed by cysteine-S-conjugate beta-lyase: metC3; cystathionine gamma-lyase / homocysteine desulfhydrase: yrhB.
L-Cystine <=> Thiocysteine. L-Cystine + H2O <=> Pyruvate + Ammonia + Thiocysteine (R02408, EC 4.4.1.1, 4.4.1.13). Catalysed by cysteine-S-conjugate beta-lyase: metC3; cystathionine gamma-lyase / homocysteine desulfhydrase: yrhB.
D-Alanine <=> D-Alanyl-D-alanine. ATP + 2 D-Alanine <=> ADP + Orthophosphate + D-Alanyl-D-alanine (R01150, EC 6.3.2.4). Catalysed by D-alanine-D-alanine ligase: ddl (PPM_0746), ddlB (PPM_2322).
Pyruvate <=> Mercaptopyruvate. Mercaptopyruvate + Thioredoxin <=> Hydrogen sulfide + Pyruvate + Thioredoxin disulfide (R03105, EC 2.8.1.2). Catalysed by thiosulfate/3-mercaptopyruvate sulfurtransferase: TST (PPM_3528).
Pyruvate <=> Acetate. Pyruvate + Ubiquinone + H2O <=> Acetate + Ubiquinol + CO2 (R03145, EC 1.2.5.1). Catalysed by pyruvate dehydrogenase (quinone): poxB (PPM_2056).
L-Cysteine + [Enzyme]-cysteine <=> [Enzyme]-S-sulfanylcysteine. [Enzyme]-cysteine + L-Cysteine <=> [Enzyme]-S-sulfanylcysteine + L-Alanine (R07460, EC 2.8.1.7). Catalysed by cysteine desulfurase: nifS (PPM_2188), nifZ (PPM_3382), yrvO (PPM_3829).
3-Sulfino-L-alanine <=> Hypotaurine. 3-Sulfino-L-alanine <=> Hypotaurine + CO2 (R02466, EC 4.1.1.15). Catalysed by glutamate decarboxylase: shmt1.
Taurine <=> L-Cysteate. L-Cysteate <=> Taurine + CO2 (R01682, EC 4.1.1.15). Catalysed by glutamate decarboxylase: shmt1.
Phosphoenolpyruvate <=> Pyruvate. Nucleoside triphosphate + Pyruvate <=> NDP + Phosphoenolpyruvate (R02320, EC 2.7.1.40). Catalysed by pyruvate kinase: pykA1, pykA3.
Oxaloacetate <=> L-Aspartate. L-Aspartate + H2O + Oxygen <=> Oxaloacetate + Ammonia + Hydrogen peroxide (R00357, EC 1.4.3.16). Catalysed by L-aspartate oxidase: nadB1, nadB3.
L-Threonine O-3-phosphate <=> D-1-Aminopropan-2-ol O-phosphate. L-Threonine O-3-phosphate <=> D-1-Aminopropan-2-ol O-phosphate + CO2 (R06530, EC 4.1.1.81). Catalysed by threonine-phosphate decarboxylase: cobD (PPM_1253).
2-Oxoglutarate <=> Succinyl-CoA. 2-Oxoglutarate + CoA + NAD+ <=> Succinyl-CoA + CO2 + NADH + H+ (R08549, EC 1.2.1.105). Catalysed by 2-oxoglutarate dehydrogenase E1 component: sucA; dihydrolipoyl dehydrogenase: lpdA, pdhD, lpdV; 2-oxoglutarate dehydrogenase E2 component (dihydrolipoamide succinyltransferase): odhB.
D-Glutamate <=> D-Glutamine. D-Glutamine + H2O <=> D-Glutamate + Ammonia (R01579, EC 3.5.1.2). Catalysed by glutaminase: glsA; phosphoribosylformylglycinamidine synthase subunit PurQ / glutaminase: purQ.
5'-Methylthioadenosine <=> 5'-S-Methyl-5'-thioinosine. 5'-Methylthioadenosine + H2O <=> 5'-S-Methyl-5'-thioinosine + Ammonia (R09660, EC 3.5.4.31). Catalysed by 5-methylthioadenosine/S-adenosylhomocysteine deaminase: ssnA (PPM_2897).
2-Hydroxy-6-oxoocta-2,4,7-trienoate <=> 3-Vinylcatechol. 3-Vinylcatechol + Oxygen <=> 2-Hydroxy-6-oxoocta-2,4,7-trienoate (R05404, EC 1.13.11.2). Catalysed by catechol 2,3-dioxygenase: yfiE.
(S)-Methylmalonate semialdehyde <=> Methylmalonate. (S)-Methylmalonate semialdehyde + NAD+ + H2O <=> Methylmalonate + NADH + H+ (R03869, EC 1.2.1.3). Catalysed by aldehyde dehydrogenase (NAD+): aldH.
2-Methylpropanoyl-CoA <=> [Dihydrolipoyllysine-residue (2-methylpropanoyl)transferase] S-(2-methylpropanoyl)dihydrolipoyllysine. 2-Methylpropanoyl-CoA + Enzyme N6-(dihydrolipoyl)lysine <=> CoA + [Dihydrolipoyllysine-residue (2-methylpropanoyl)transferase] S-(2-methylpropanoyl)dihydrolipoyllysine (R02662, EC 2.3.1.168). Catalysed by 2-oxoisovalerate dehydrogenase E2 component (dihydrolipoyl transacylase): bkdB.
2-Phenylacetamide <=> Phenylacetic acid. 2-Phenylacetamide + H2O <=> Phenylacetic acid + Ammonia (R02540, EC 3.5.1.4). Catalysed by amidase: gatA1 (PPM_1488), gat (PPM_2340).
3-Fumarylpyruvate <=> Fumarate + Pyruvate. 3-Fumarylpyruvate + H2O <=> Fumarate + Pyruvate (R01085, EC 3.7.1.20). Catalysed by fumarylpyruvate hydrolase: M1_1951 (PPM_1691).
Mandelonitrile <=> Prunasin. Prunasin + H2O <=> Mandelonitrile + D-Glucose (R02558, EC 3.2.1.21). Catalysed by beta-glucosidase: bglX (PPM_0334), bglB (PPM_0898), bglC1 (PPM_1040), M1_5171 (PPM_4730); beta-glucosidase: bglA7 (PPM_3914), bgl (PPM_4291).
Prunasin <=> Amygdalin. Prunasin + D-Glucose <=> Amygdalin + H2O (R02985, EC 3.2.1.21). Catalysed by beta-glucosidase: bglX, bglB, bglC1, M1_5171; beta-glucosidase: bglA7, bgl.
Isoquercitrin <=> Rutin. Rutin + H2O <=> Isoquercitrin + beta-L-Rhamnose (R13063, EC 3.2.1.40). Catalysed by alpha-L-rhamnosidase: ramA (PPM_3594).
Quercetin <=> Isoquercitrin. Isoquercitrin + H2O <=> Quercetin + beta-D-Glucose (R13065, EC 3.2.1.21). Catalysed by beta-glucosidase: bglX, bglB, bglC1, M1_5171; beta-glucosidase: bglA7, bgl.
Itaconate <=> Itaconyl-CoA. ATP + Itaconate + CoA <=> ADP + Orthophosphate + Itaconyl-CoA (R02404, EC 6.2.1.5). Catalysed by succinyl-CoA synthetase alpha subunit: sucD; succinyl-CoA synthetase beta subunit: sucC.
Glycerone phosphate <=> Methylglyoxal. Glycerone phosphate <=> Methylglyoxal + Orthophosphate (R01016, EC 4.2.3.3). Catalysed by methylglyoxal synthase: mgsA (PPM_2908).
GTP <=> Guanosine 3'-diphosphate 5'-triphosphate. ATP + GTP <=> AMP + Guanosine 3'-diphosphate 5'-triphosphate (R00429, EC 2.7.6.5). Catalysed by GTP diphosphokinase / guanosine-3',5'-bis(diphosphate) 3'-diphosphatase: relA5 (PPM_3848); GTP pyrophosphokinase: relA1 (PPM_0546), relA3 (PPM_1726), ywaC (PPM_4063).
Guanosine 3'-diphosphate 5'-triphosphate <=> Guanosine 3',5'-bis(diphosphate). Guanosine 3'-diphosphate 5'-triphosphate + H2O <=> Guanosine 3',5'-bis(diphosphate) + Orthophosphate (R03409, EC 3.6.1.11, 3.6.1.40). Catalysed by exopolyphosphatase / guanosine-5'-triphosphate,3'-diphosphate pyrophosphatase: ppx (PPM_4090).
Guanosine 3',5'-bis(diphosphate) <=> GDP. Guanosine 3',5'-bis(diphosphate) + H2O <=> GDP + Diphosphate (R00336, EC 3.1.7.2). Catalysed by GTP diphosphokinase / guanosine-3',5'-bis(diphosphate) 3'-diphosphatase: relA5.
GDP <=> GTP. GTP + Pyruvate <=> GDP + Phosphoenolpyruvate (R00430, EC 2.7.1.40). Catalysed by pyruvate kinase: pykA1, pykA3.
Guanine <=> GMP. GMP + Diphosphate <=> Guanine + 5-Phospho-alpha-D-ribose 1-diphosphate (R01229, EC 2.4.2.22, 2.4.2.8). Catalysed by hypoxanthine phosphoribosyltransferase: hprT (PPM_0053); xanthine phosphoribosyltransferase: xpt1 (PPM_1735), xpt3 (PPM_4913).
Xanthine <=> Xanthosine 5'-phosphate. Xanthosine 5'-phosphate + Diphosphate <=> Xanthine + 5-Phospho-alpha-D-ribose 1-diphosphate (R02142, EC 2.4.2.22, 2.4.2.8). Catalysed by hypoxanthine phosphoribosyltransferase: hprT; xanthine phosphoribosyltransferase: xpt1, xpt3.
Xanthosine 5'-phosphate <=> Xanthosine. Xanthosine 5'-phosphate + H2O <=> Xanthosine + Orthophosphate (R02719, EC 3.1.3.5). Catalysed by 5'-nucleotidase / UDP-sugar diphosphatase: sasH.
Xanthosine <=> Xanthine. Xanthosine + Orthophosphate <=> Xanthine + alpha-D-Ribose 1-phosphate (R02297, EC 2.4.2.1). Catalysed by purine-nucleoside phosphorylase: deoD1; purine-nucleoside phosphorylase: deoD3; purine/pyrimidine-nucleoside phosphorylase: M1_1467.
dGTP <=> dGMP. dGTP + H2O <=> dGMP + Diphosphate (R01855, EC 3.6.1.-). Catalysed by XTP/dITP diphosphohydrolase: PPM_3957.
dGTP <=> Deoxyguanosine. dGTP + H2O <=> Deoxyguanosine + Triphosphate (R01856, EC 3.1.5.1). Catalysed by dGTPase: dgtH (PPM_1081).
Deoxyguanosine <=> dGMP. ATP + Deoxyguanosine <=> ADP + dGMP (R01967, EC 2.7.1.113). Catalysed by deoxyguanosine kinase: dgk (PPM_0864).
Deoxyguanosine <=> dGMP. dGMP + H2O <=> Deoxyguanosine + Orthophosphate (R01968, EC 3.1.3.5). Catalysed by 5'-nucleotidase / UDP-sugar diphosphatase: sasH.
Deoxyguanosine <=> Guanine. Deoxyguanosine + Orthophosphate <=> Guanine + 2-Deoxy-D-ribose 1-phosphate (R01969, EC 2.4.2.1). Catalysed by purine-nucleoside phosphorylase: deoD1; purine-nucleoside phosphorylase: deoD3.
GTP <=> dGTP. GTP + Formate <=> dGTP + CO2 + H2O (R11633, EC 1.1.98.6). Catalysed by ribonucleoside-triphosphate reductase (formate): nrdD (PPM_4732).
Dihydrofolate <=> Folate. Dihydrofolate + NAD+ <=> Folate + NADH + H+ (R02235, EC 1.5.1.3). Catalysed by dihydrofolate reductase: dfrA.
Folate <=> Tetrahydrofolate. Tetrahydrofolate + 2 NAD+ <=> Folate + 2 NADH + 2 H+ (R00937, EC 1.5.1.3). Catalysed by dihydrofolate reductase: dfrA.
Tetrahydrofolate <=> 10-Formyltetrahydrofolate. 10-Formyltetrahydrofolate + H2O <=> Formate + Tetrahydrofolate (R00944, EC 3.5.1.10). Catalysed by formyltetrahydrofolate deformylase: purU (PPM_1239).
Folinic acid <=> 5,10-Methenyltetrahydrofolate. ATP + Folinic acid + H+ <=> ADP + Orthophosphate + 5,10-Methenyltetrahydrofolate (R02301, EC 6.3.3.2). Catalysed by 5-formyltetrahydrofolate cyclo-ligase: yqgN (PPM_1153).
Tetrahydrofolate <=> 10-Formyltetrahydrofolate. L-Methionyl-tRNA + 10-Formyltetrahydrofolate <=> Tetrahydrofolate + N-Formylmethionyl-tRNA (R03940, EC 2.1.2.9). Catalysed by methionyl-tRNA formyltransferase: fmt (PPM_3130).
Tetrahydrofolate <=> 5,10-Methenyltetrahydrofolate. 5'-Phosphoribosylglycinamide + 5,10-Methenyltetrahydrofolate + H2O <=> 5'-Phosphoribosyl-N-formylglycinamide + Tetrahydrofolate (R04326, EC 2.1.2.2). Catalysed by phosphoribosylglycinamide formyltransferase 1: purN.
Folate <=> Tetrahydrofolate. Tetrahydrofolate + 2 NADP+ <=> Folate + 2 NADPH + 2 H+ (R00940, EC 1.5.1.3). Catalysed by dihydrofolate reductase: dfrA.
Dihydrofolate <=> Folate. Dihydrofolate + NADP+ <=> Folate + NADPH + H+ (R02236, EC 1.5.1.3). Catalysed by dihydrofolate reductase: dfrA.
L-Methionine <=> Methanethiol. O-Acetyl-L-homoserine + Methanethiol <=> L-Methionine + Acetate (R00651, EC 2.5.1.49). Catalysed by O-acetylhomoserine (thiol)-lyase: cysD (PPM_0505).
Thiosulfate <=> Sulfite. Thiosulfate + Cyanide ion <=> Sulfite + Thiocyanate (R01931, EC 2.8.1.1). Catalysed by thiosulfate/3-mercaptopyruvate sulfurtransferase: TST.
P1,P4-Bis(5'-adenosyl)tetraphosphate <=> ADP. P1,P4-Bis(5'-adenosyl)tetraphosphate + H2O <=> 2 ADP (R00125, EC 3.6.1.41). Catalysed by bis(5'-nucleosyl)-tetraphosphatase (symmetrical): yqeK (PPM_3456).
Adenosine <=> Adenine. Adenosine + Orthophosphate <=> Adenine + alpha-D-Ribose 1-phosphate (R01561, EC 2.4.2.1). Catalysed by purine-nucleoside phosphorylase: deoD1; purine-nucleoside phosphorylase: deoD3; purine-nucleoside/S-methyl-5'-thioadenosine phosphorylase / adenosine deaminase: ylmD; purine/pyrimidine-nucleoside phosphorylase: M1_1467.
AMP <=> Adenine. AMP + Diphosphate <=> Adenine + 5-Phospho-alpha-D-ribose 1-diphosphate (R00190, EC 2.4.2.7). Catalysed by adenine phosphoribosyltransferase: apt (PPM_3851).
dATP <=> dADP. dATP + Pyruvate <=> dADP + Phosphoenolpyruvate (R01138, EC 2.7.1.40). Catalysed by pyruvate kinase: pykA1, pykA3.
dADP <=> dAMP. ATP + dAMP <=> ADP + dADP (R01547, EC 2.7.4.3). Catalysed by adenylate kinase: adk.
dAMP <=> Deoxyadenosine. dAMP + H2O <=> Deoxyadenosine + Orthophosphate (R02088, EC 3.1.3.5). Catalysed by 5'-nucleotidase / UDP-sugar diphosphatase: sasH.
Deoxyadenosine <=> Adenine. Deoxyadenosine + Orthophosphate <=> Adenine + 2-Deoxy-D-ribose 1-phosphate (R02557, EC 2.4.2.1). Catalysed by purine-nucleoside phosphorylase: deoD1; purine-nucleoside phosphorylase: deoD3.
dAMP <=> Deoxyadenosine. ATP + Deoxyadenosine <=> ADP + dAMP (R02089, EC 2.7.1.76). Catalysed by deoxyadenosine/deoxycytidine kinase: dck (PPM_0865).
ATP <=> dATP. ATP + Formate <=> dATP + CO2 + H2O (R11634, EC 1.1.98.6). Catalysed by ribonucleoside-triphosphate reductase (formate): nrdD.
Methanesulfonic acid <=> Sulfite. Methanesulfonic acid + Reduced FMN + Oxygen <=> FMN + Sulfite + H2O + Formaldehyde (R10206, EC 1.14.14.34, 1.14.14.5). Catalysed by FMN reductase: ssuE (PPM_2088).
L-Methionine <=> L-Methionine S-oxide. L-Methionine + Thioredoxin disulfide + H2O <=> L-Methionine S-oxide + Thioredoxin (R02025, EC 1.8.4.14). Catalysed by L-methionine (R)-S-oxide reductase: yebR (PPM_0690).
Cob(I)yrinate a,c diamide <=> Adenosyl cobyrinate a,c diamide. Cob(I)yrinate a,c diamide + ATP <=> Adenosyl cobyrinate a,c diamide + Triphosphate (R05220, EC 2.5.1.17). Catalysed by cob(I)alamin adenosyltransferase: MMAB.
1-(5'-Phosphoribosyl)-5-amino-4-imidazolecarboxamide <=> 5-Amino-4-imidazolecarboxyamide. 1-(5'-Phosphoribosyl)-5-amino-4-imidazolecarboxamide + Diphosphate <=> 5-Amino-4-imidazolecarboxyamide + 5-Phospho-alpha-D-ribose 1-diphosphate (R04378, EC 2.4.2.7). Catalysed by adenine phosphoribosyltransferase: apt.
Hypoxanthine <=> Adenine. Adenine + H2O <=> Hypoxanthine + Ammonia (R01244, EC 3.5.4.2). Catalysed by adenine deaminase: adeC1 (PPM_1787), adeC3 (PPM_4744).
Hypoxanthine <=> Deoxyinosine. Deoxyinosine + Orthophosphate <=> Hypoxanthine + 2-Deoxy-D-ribose 1-phosphate (R02748, EC 2.4.2.1). Catalysed by purine-nucleoside phosphorylase: deoD1; purine-nucleoside phosphorylase: deoD3.
IMP <=> Hypoxanthine. IMP + Diphosphate <=> Hypoxanthine + 5-Phospho-alpha-D-ribose 1-diphosphate (R01132, EC 2.4.2.8). Catalysed by hypoxanthine phosphoribosyltransferase: hprT.
Dimethylallyl diphosphate <=> tRNA containing 6-isopentenyladenosine. Dimethylallyl diphosphate + tRNA adenine <=> Diphosphate + tRNA containing 6-isopentenyladenosine (R01122, EC 2.5.1.75). Catalysed by tRNA dimethylallyltransferase: miaA (PPM_2810).
3-Methyl-2-oxobutanoic acid <=> [Dihydrolipoyllysine-residue (2-methylpropanoyl)transferase] S-(2-methylpropanoyl)dihydrolipoyllysine. 3-Methyl-2-oxobutanoic acid + Enzyme N6-(lipoyl)lysine <=> [Dihydrolipoyllysine-residue (2-methylpropanoyl)transferase] S-(2-methylpropanoyl)dihydrolipoyllysine + CO2 (R01701, EC 1.2.4.4). Catalysed by 2-oxoisovalerate dehydrogenase E1 component subunit alpha: bckE1; 2-oxoisovalerate dehydrogenase E1 component subunit beta: dxpS.
2-Oxobutanoate <=> Propanoyl-CoA. 2 Oxidized ferredoxin + 2-Oxobutanoate + CoA <=> 2 Reduced ferredoxin + Propanoyl-CoA + CO2 + 2 H+ (R01199, EC 1.2.7.1). Catalysed by pyruvate ferredoxin oxidoreductase alpha subunit: porA; pyruvate ferredoxin oxidoreductase gamma subunit: porG.
2-Oxobutanoate <=> Propanoyl-CoA. 2-Oxobutanoate + CoA <=> Propanoyl-CoA + Formate (R06987, EC 2.3.1.54). Catalysed by formate C-acetyltransferase: tdcE.
2-Oxobutanoate <=> 2-(alpha-Hydroxypropyl)thiamine diphosphate. 2-Oxobutanoate + Thiamin diphosphate <=> 2-(alpha-Hydroxypropyl)thiamine diphosphate + CO2 (R10996, EC 1.2.4.4). Catalysed by 2-oxoisovalerate dehydrogenase E1 component subunit alpha: bckE1; 2-oxoisovalerate dehydrogenase E1 component subunit beta: dxpS.
2-(alpha-Hydroxypropyl)thiamine diphosphate <=> Enzyme N6-(S-propyldihydrolipoyl)lysine. 2-(alpha-Hydroxypropyl)thiamine diphosphate + Enzyme N6-(lipoyl)lysine <=> Enzyme N6-(S-propyldihydrolipoyl)lysine + Thiamin diphosphate (R10997, EC 1.2.4.4). Catalysed by 2-oxoisovalerate dehydrogenase E1 component subunit alpha: bckE1; 2-oxoisovalerate dehydrogenase E1 component subunit beta: dxpS.
(S)-3-Methyl-2-oxopentanoic acid <=> [Dihydrolipoyllysine-residue (2-methylpropanoyl)transferase] S-(2-methylbutanoyl)dihydrolipoyllysine. (S)-3-Methyl-2-oxopentanoic acid + Enzyme N6-(lipoyl)lysine <=> [Dihydrolipoyllysine-residue (2-methylpropanoyl)transferase] S-(2-methylbutanoyl)dihydrolipoyllysine + CO2 (R04225, EC 1.2.4.4). Catalysed by 2-oxoisovalerate dehydrogenase E1 component subunit alpha: bckE1; 2-oxoisovalerate dehydrogenase E1 component subunit beta: dxpS.

Name of this pathway: Metabolic pathways - Paenibacillus polymyxa M1
KEGG pathway ppo01100
